A KEGG organism pathway
Organism: Pseudomonas putida S16 (Prokaryotes > Bacteria > other Gammaproteobacteria > Pseudomonas)
The steps and any description are KEGG's general ones. This genome's genes are matched to them by orthology.

## Genes
PPS_3895: acyl coenzyme [K01897; EC 6.2.1.3]
PPS_3896: acyl coenzyme [K01897; EC 6.2.1.3]
PPS_3433: NADH pyrophosphatase [K03426; EC 3.6.1.22]
PPS_3421: isocitrate dehydrogenase, NADP-dependent [K00031; EC 1.1.1.42]
PPS_3422: isocitrate dehydrogenase, NADP-dependent [K00031; EC 1.1.1.42]
PPS_3032: hydroxymethylglutaryl-CoA lyase [K01640; EC 4.1.3.4]
PPS_0079: hydroperoxidase II [K03781; EC 1.11.1.6]
PPS_0477: catalase [K03781; EC 1.11.1.6]
PPS_2552: catalase domain-containing protein [K03781; EC 1.11.1.6]
PPS_0975: superoxide dismutase [K04564; EC 1.15.1.1]
PPS_4314: superoxide dismutase [K04564; EC 1.15.1.1]

The pathway described above: Peroxisome - Pseudomonas putida S16
KEGG pathway ppt04146
Class: Cellular Processes > Transport and catabolism
